Isoquinoline alkaloid biosynthesis in Xylella fastidiosa (strain M12)
Subsystem of Path2Models BMID000000141229, a genome-scale metabolic model of Xylella fastidiosa (strain M12). It holds 2 reactions and 2 genes.
The model assigns no subsystems; reactions are grouped by the KEGG pathway of their KEGG reaction, so a group may be only a fragment of its pathway. Arrows are two-way because the pipeline did not curate directions.

1. L-tyrosine:2-oxoglutarate aminotransferase, EC 2.6.1.1, 2.6.1.5, 2.6.1.57, 2.6.1.9
   2-oxoglutarate + L-tyrosine zwitterion <-> 3-(4-hydroxyphenyl)pyruvate + L-glutamate  (intracellular)
   Genes: Xfasm12_1418 or Xfasm12_0030

2. L-Tyrosine:oxygen oxidoreductase (deaminating), EC 1.4.3.2
   H(+) + H2O + dioxygen + L-tyrosine zwitterion <-> H(+) + NH4(+) + 3-(4-hydroxyphenyl)pyruvate + hydrogen peroxide  (intracellular)
   Genes: Xfasm12_0030 or Xfasm12_1418

Genes: Xfasm12_1418, Xfasm12_0030